One subsystem of kegg_model (ArnaudBelcour/kegg2bipartitegraph), a genome-scale metabolic model of an organism or community that the file does not name: 3 reactions and 5 genes.

1. ATP:ethanolamine O-phosphotransferase
   ATP + Ethanolamine → ADP + Ethanolamine phosphate  (cytosol)
   Genes: K00894 or K14156

2. CTP:ethanolamine-phosphate cytidylyltransferase
   CTP + Ethanolamine phosphate → Diphosphate + CDP-ethanolamine  (cytosol)
   Genes: K00967

3. CDPethanolamine:1,2-diacylglycerol ethanolaminephosphotransferase
   CDP-ethanolamine + 1,2-Diacyl-sn-glycerol → CMP + Phosphatidylethanolamine  (cytosol)
   Genes: K00993 or K13644

Genes: K00967, K00894, K14156, K00993, K13644

Subsystem: Phosphatidylethanolamine (PE) biosynthesis, ethanolamine => PE